Bordetella_SEED_model (Devlin-Moyer/macaw), a genome-scale metabolic model of an organism or community that the file does not name: subsystems with one or two reactions
The model file names no subsystems; reactions are grouped by the subsystem or pathway that their identifiers have in BiGG, VMH, KEGG or MetaCyc, so a group may be only a fragment of its pathway.

- H+ + 6-Oxohexanoate <-> H2O + Cyclohexan-1,2-dione in the cytosol_0. cyclohexane 1 2 dione acylhydrolase decyclizing (EC 3.7.1.11), encoded by BP3135 or BP2532 or BP1670.
Subsystem: Caprolactam degradation

- H2O + H+ + Guanosine <-> NH3 + Xanthosine in the cytosol_0. Guanosine aminohydrolase (EC 3.5.4.15), encoded by BP3774.
Subsystem: superpathway of purines degradation in plants

- Glycerol-3-phosphate + Ubiquinone-8 -> Glycerone-phosphate + Ubiquinol-8 in the cytosol_0. sn glycerol 3 phosphate ubiquinone 8 oxidoreductase (EC 1.1.5.3, 1.1.99.5), encoded by BP2644.
- Glycerol-3-phosphate + 2-Demethylmenaquinone 8 -> Glycerone-phosphate + 2-Demethylmenaquinol 8 in the cytosol_0. anaerobic glycerol 3 phosphate dehydrogenase (EC 1.1.5.3, 1.1.99.5), encoded by BP2644.
Subsystem: glycerol-3-phosphate to cytochrome bo oxidase electron transfer

- H2O + PPi -> 2 Phosphate + H+ in the cytosol_0. diphosphate phosphohydrolase (EC 3.6.1.1), encoded by BP2533.
Subsystem: (aminomethyl)phosphonate degradation

- cis-2-Chlorodienelactone <-> trans-2-Chlorodienelactone in the cytosol_0. cis 2 Chloro 4 carboxymethylenebut 2 en 1 4 olide cis trans isomerase (EC 5.2.1.10), encoded by BP1238.
Subsystem: Chlorocyclohexane and chlorobenzene degradation

- Kievitone hydrate <-> H2O + Kievitone in the cytosol_0. Kievitone-hydrate hydro-lyase (EC 4.2.1.95), encoded by BP2014.
Subsystem: kievitone detoxification

- CTP + Ciliatine <-> PPi + H+ + CMPciliatine in the cytosol_0. CTP:ethanolamine-phosphate cytidylyltransferase (EC 2.7.7.14), encoded by BP2311.
- H2O + Phosphonoacetaldehyde -> Phosphate + H+ + Acetaldehyde in the cytosol_0. 2-Phosphonoacetaldehyde phosphonohydrolase (EC 3.11.1.1), encoded by BP2275.
Subsystem: Phosphonate and phosphinate metabolism

- H2O + 6-Oxo-2-hydroxycyclohexane-1-carboxyl-CoA <-> H+ + 3-Hydroxypimelyl-CoA in the cytosol_0. rxn03872 (EC 3.1.2.-, 3.7.1.21), encoded by BP3750.
Subsystem: anaerobic aromatic compound degradation (Thauera aromatica)

- NAD + 2-Deoxy-D-gluconate <-> NADH + H+ + 3-Dehydro-2-deoxy-D-gluconate in the cytosol_0. 2-deoxy-D-gluconate 3-dehydrogenase (EC 1.1.1.125), encoded by BP1923.
Subsystem: 2-deoxy-D-glucose 6-phosphate degradation

- H2O + NAD + beta-Alanopine <-> NADH + Pyruvate + H+ + beta-Alanine in the cytosol_0. N D 1 carboxyethyl beta alanine NAD plus oxidoreductase beta alanine forming (EC 1.5.1.26), encoded by BP3155.
Subsystem: pyruvate fermentation to opines

- (3S)-Citryl-CoA <-> Acetyl-CoA + Oxaloacetate + H+ in the cytosol_0. 3S citryl CoA oxaloacetate lyase acetyl CoA forming (EC 4.1.3.34), encoded by BP3242.
- Fumarate + FADH2 -> FAD + Succinate + H+ in the cytosol_0. Succinate:(acceptor) oxidoreductase (EC 1.3.99.1), encoded by BP2363 or BP2362 or (unknown gene and BP2360 and BP2361).
Subsystem: Carbon fixation pathways in prokaryotes

- NADPH + 4 H+ + 3 Malonyl-CoA + 4-Coumaroyl-CoA <-> H2O + NADP + 4 CoA + 3 CO2 + Isoliquiritigenin in the cytosol_0. malonyl-CoA:4-coumaroyl-CoA malonyltransferase (cyclizing, reducing) (EC 1.3.1.-, 2.3.1.170, 2.3.1.74), encoded by BP2759.
Subsystem: Flavonoid biosynthesis

- H2O + 2 H+ + Citrulline <-> CO2 + NH3 + Ornithine in the cytosol_0. L-Citrulline N5-carbamoyldihydrolase (EC 3.5.1.20), encoded by BP0474.
Subsystem: L-proline biosynthesis II (from arginine)

- H2O + O2 + N-Methylputrescine <-> NH3 + H2O2 + 4-Methylaminobutanal in the cytosol_0. rxn03639 (EC 1.4.3.21, 1.4.3.22), encoded by BP2602.
Subsystem: N-methyl-Δ1-pyrrolinium cation biosynthesis

- L-Glutamate + L-3-Cyanoalanine <-> H2O + gamma-Glutamyl-beta-cyanoalanine in the cytosol_0. (5-Glutamyl)-peptide:amino-acid 5-glutamyltransferase (EC 2.3.2.2), encoded by BP3052 or BP2693 or BP0252.
- (Z)-Phenylacetaldehyde oxime <-> H2O + Benzyl cyanide in the cytosol_0. (Z)-phenylacetaldehyde-oxime hydro-lyase (EC 4.99.1.7), encoded by BP2228 or BP1221.
Subsystem: Cyanoamino acid metabolism

- 2 Sucrose <-> D-Glucose + 1F-beta-D-Fructosylsucrose in the cytosol_0. sucrose sucrose 1 beta D fructosyltransferase (EC 2.4.1.99), encoded by BP3583.
Subsystem: fructan biosynthesis

- ATP + Dephospho-CoA <-> Adenine + 2'-(5''-triphosphoribosyl)-3'-dephospho-CoA in the cytosol_0. ATP 3 dephospho CoA 5 triphosphoribosyltransferase (EC 2.4.2.52, 2.7.8.25), encoded by BP1052.
Subsystem: citrate lyase activation

- Muconolactone <-> H+ + cis,cis-Muconate in the cytosol_0. 2,5-Dihydro-5-oxofuran-2-acetate lyase (decyclizing) (EC 5.5.1.1), encoded by BP1161.
- Muconolactone <-> 3-oxoadipate-enol-lactone in the cytosol_0. 5 oxo 2 5 dihydrofuran 2 acetate delta3 delat2 isomerase (EC 5.3.3.4), encoded by BP0223.
Subsystem: catechol degradation to beta-ketoadipate

- L-Arginine + Glyceraldehyde3-phosphate <-> Phosphate + H+ + L-N2-(2-Carboxyethyl)arginine in the cytosol_0. rxn03762 (EC 2.5.1.66), encoded by BP3766.
Subsystem: Clavulanic acid biosynthesis

- NADP + 3-Hydroxybutanoyl-CoA <-> NADPH + 2 H+ + Acetoacetyl-CoA in the cytosol_0. (S)-3-Hydroxybutanoyl-CoA:NADP+ oxidoreductase (EC 1.1.1.157, 1.1.1.36), encoded by BP0217 or BP1917.
Subsystem: acetyl-CoA fermentation to butanoate II

- L-Alanine <-> D-Alanine in the cytosol_0. alanine racemase (EC 5.1.1.1), encoded by (BP2228 or BP1221) or BP0053.
- 2-Oxoglutarate + D-Alanine <-> Pyruvate + D-Glutamate in the cytosol_0. D-Alanine:2-oxoglutarate aminotransferase (EC 2.6.1.21), encoded by BP0103 or BP0769.
Subsystem: D-Alanine metabolism

- O2 + Resacetophenone <-> Formate + 2 H+ + 4-Hydroxybenzoate in the cytosol_0. 2,4'-dihydroxyacetophenone oxidoreductase (C-C-bond-cleaving) (EC 1.13.11.41), encoded by BP3664.
Subsystem: Bisphenol degradation

- 2 GSH + 15(S)-HPETE <-> H2O + Oxidized glutathione + 15(S)-HETE in the cytosol_0. Glutathione: 15-HPETE oxidoreductase (EC 1.11.1.9), encoded by BP1301.
- 2 GSH + 5(S)-HPETE <-> H2O + Oxidized glutathione + 5-HETE in the cytosol_0. Glutathione: 5-HPETE oxidoreductase (EC 1.11.1.9), encoded by BP1301.
Subsystem: Arachidonic acid metabolism

- ATP + Lipoate <-> PPi + Lipoyl-AMP in the cytosol_0. ATP:lipoate adenylyltransferase (EC 2.7.7.63), encoded by BP1298 or BP1297.
Subsystem: Lipoic acid metabolism

- S-Adenosyl-L-methionine + 16-Methoxy-2,3-dihydro-3-hydroxytabersonine <-> S-Adenosyl-homocysteine + H+ + Deacetoxyvindoline in the cytosol_0. S Adenosyl L methionine 16 methoxy 2 3 dihydro 3 hydroxytabersonine N methyltransferase (EC 2.1.1.99), encoded by BP2850.
Subsystem: Indole alkaloid biosynthesis

- Ornithine <-> D-Ornithine in the cytosol_0. ornithine racemase (EC 5.1.1.10, 5.1.1.12, 5.1.1.9), encoded by BP0669.
- L-Arginine <-> D-Arginine in the cytosol_0. arginine racemase (EC 5.1.1.9), encoded by BP0669.
Subsystem: D-Arginine and D-ornithine metabolism

- 2 H+ + 2 O2- -> O2 + H2O2 in the cytosol_0. Superoxide:superoxide oxidoreductase (EC 1.15.1.1), encoded by BP2761 or BP2067 or BP0193.
Subsystem: superoxide radicals degradation

- H2O + GTP -> Formate + H+ + 7,8-Dihydroneopterin 3'-triphosphate in the cytosol_0. GTP 7,8-8,9-dihydrolase (EC 3.5.4.16), encoded by BP2797.
Subsystem: superpathway of chorismate metabolism

- NAD + trans-3-Chloro-2-propene-1-ol <-> NADH + H+ + 3-Chloroallyl aldehyde in the cytosol_0. trans-3-Chloro-2-propene-1-ol:NAD+ oxidoreductase (EC 1.1.1.1), encoded by BP2601 or BP2820.
- NAD + cis-3-Chloro-2-propene-1-ol <-> NADH + H+ + cis-3-Chloroallyl aldehyde in the cytosol_0. cis-3-Chloro-2-propene-1-ol:NAD+ oxidoreductase (EC 1.1.1.1), encoded by BP2820 or BP2601.
Subsystem: Chloroalkane and chloroalkene degradation

- ACTN <-> (S)-Acetoin in the cytosol_0. Acetoin racemase (EC 5.1.2.4), encoded by BP3266.
- ATP + CoA + Acetoacetate -> PPi + AMP + H+ + Acetoacetyl-CoA in the cytosol_0. Acetoacetate:CoA ligase (AMP-forming) (EC 6.2.1.16), encoded by (BP0329 or BP0624 or BP3246 or BP0778 or BP2811 or BP0532 or BP1099 or BP0930) and unknown gene.
Subsystem: Butanoate metabolism

- Isopentenyldiphosphate + Farnesyldiphosphate -> PPi + H+ + trans,trans,cis-Geranylgeranyl diphosphate in the cytosol_0. Farnesyl diphosphate Isopentenyl diphosphate farnesyl cistransferase (EC 2.5.1.-), encoded by BP1423.
Subsystem: rubber biosynthesis

- ADP-L-glycero-D-manno-heptose + heptosyl-kdo2-lipidA <-> ADP + heptosyl-heptosyl-kdo2-lipidA in the cytosol_0. heptosyltransferase II (LPS core synthesis) (EC 2.-.-.-), encoded by BP2322.
Subsystem: Lipid A-core biosynthesis (E. coli K-12)

- DMAPP + Leachianone G <-> PPi + H+ + Sophoraflavanone G in the cytosol_0. dimethylallyl-diphosphate:leachianone-G 2''-dimethylallyltransferase (EC 2.5.1.71), encoded by BP0243.
Subsystem: sophoraflavanone G biosynthesis

- GSH + R-CN <-> H+ + HCN + R-S-Glutathione in the cytosol_0. nitrile glutathione R transferase (EC 1.14.13.50, 2.5.1.18, 2.7.1.59), encoded by BP1220.
Subsystem: Fluorobenzoate degradation

- O2 + N-Methylputrescine <-> NH3 + H2O2 + 1-Methylpyrrolinium in the cytosol_0. primary amine oxidase (EC 1.4.3.21), encoded by BP2602.
- H2O + O2 + Cadaverine <-> NH3 + H2O2 + 5-Aminopentanal in the cytosol_0. primary amine oxidase (EC 1.4.3.21), encoded by BP2602.
Subsystem: Tropane, piperidine and pyridine alkaloid biosynthesis

- NADP + S-(Hydroxymethyl)glutathione <-> NADPH + H+ + S-Formylglutathione in the cytosol_0. S-(hydroxymethyl)glutathione:NADP+ oxidoreductase (EC 1.1.1.284), encoded by BP3751.
Subsystem: formaldehyde oxidation II (glutathione-dependent)

- CTP + N-Methylethanolamine phosphate <-> PPi + CDP-N-methylethanolamine in the cytosol_0. CTP:N-methylethanolamine-phosphate cytidylyltransferase (EC 2.7.7.57), encoded by BP0865.
Subsystem: superpathway of phospholipid biosynthesis II (plants)

- ADP [cytosol_0] + Phosphate [cytosol_0] + 4 H+ [extracellular_0] <-> H2O [cytosol_0] + ATP [cytosol_0] + 3 H+ [cytosol_0]. F1 ATPase (EC 3.6.3.14, 7.1.2.2), encoded by BP3285 and BP3288 and unknown gene and BP3286 and BP3287 and unknown gene and BP3281 and unknown gene and BP3289.
Subsystem: ATP biosynthesis

- NAD + 4-Sulfobenzyl alcohol <-> NADH + H+ + 4-Sulfobenzaldehyde in the cytosol_0. 4-(hydroxymethyl)benzenesulfonate:NAD+ oxidoreductase (EC 1.1.1.257), encoded by BP0466.
- NAD + (Hydroxymethylphenyl)succinyl-CoA <-> NADH + H+ + Benzoylsuccinyl-CoA in the cytosol_0. (3S)-3-Hydroxyacyl-CoA:NAD+ oxidoreductase (EC 1.1.1.35), encoded by BP2770 or BP0669 or BP2038.
Subsystem: Toluene degradation

- S-Adenosyl-L-methionine + UroporphyrinogenIII <-> S-Adenosyl-homocysteine + H+ + Precorrin 1 in the cytosol_0. S-adenosyl-L-methionine:uroporphyrinogen-III C-methyltransferase (EC 2.1.1.107), encoded by BP1055.
- S-Adenosyl-L-methionine + Precorrin 1 <-> S-Adenosyl-homocysteine + Precorrin 2 in the cytosol_0. S-adenosyl-L-methionine:precorrin-1 C-methyltransferase (EC 2.1.1.107), encoded by BP1055.
Subsystem: adenosylcobalamin biosynthesis II (aerobic)

- D-Lactate + Ubiquinone-8 -> Pyruvate + Ubiquinol-8 in the cytosol_0. D-lactate dehydrogenase (EC 1.1.-.-, 1.1.2.4, 1.1.5.-), encoded by BP0651.
Subsystem: superpathway of methylglyoxal degradation

- NADH + H+ + Ubiquinone-8 -> NAD + Ubiquinol-8 in the cytosol_0. dihydronicotinamide adenine dinucleotide coenzyme Q reductase (EC 1.6.5.2, 1.6.5.3, 1.6.5.9), encoded by BP3491.
- Succinate + Ubiquinone-8 <-> Fumarate + Ubiquinol-8 in the cytosol_0. fumarate reductase complex ie FRD involved in anaerobic respiration repressed in aerobic respiration (EC 1.3.5.1, 1.3.99.1), encoded by BP2361 or unknown genes and BP2363 and BP2362 and unknown genes or (BP2361 and BP2360).
Subsystem: aerobic respiration I (cytochrome c)

- Isopentenyldiphosphate + Geranylgeranyl diphosphate -> PPi + H+ + pendp in the cytosol_0. geranylgeranyl diphosphate isopentenyl diphosphate transtransferase (EC 2.5.1.81), encoded by BP0751.
Subsystem: ophiobolin F biosynthesis

- CMP-N-acetylneuraminate + GM3 <-> CMP + H+ + GD3 in the cytosol_0. CMP N acetylneuraminate alpha N acetylneuraminyl 2 3 beta D galactoside alpha 2 8 N acetylneuraminyltransferase (EC 2.4.99.8), encoded by BP2799.
Subsystem: Glycosphingolipid biosynthesis - ganglio series

- NADH + H+ + (2E)-Hexenoyl-CoA -> NAD + Hexanoyl-CoA in the cytosol_0. trans 2 hexenoyl CoA reductase NAD plus (EC 1.3.1.44), encoded by BP3191.
Subsystem: pyruvate fermentation to hexanol (engineered)

- ATP + DMAPP <-> PPi + H+ + Isopentenyl-ATP in the cytosol_0. 2-Isopentenyl-diphosphate:ATP delta2-isopentenyltransferase (EC 2.5.1.-, 2.5.1.112), encoded by BP1076.
- ADP + DMAPP <-> PPi + H+ + Isopentenyl-ADP in the cytosol_0. 2-Isopentenyl-diphosphate:ADP delta2-isopentenyltransferase (EC 2.5.1.-, 2.5.1.112), encoded by BP1076.
Subsystem: Zeatin biosynthesis

- ATP + CoA + ocdca -> PPi + AMP + H+ + strcoa in the cytosol_0. acyl coenzyme A ligase (EC 6.2.1.3), encoded by BP0624 or BP0329 or BP2811 or BP0778 or BP3246 or BP0930 or BP1099 or BP0532.
- ATP + CoA + Myristic acid -> PPi + AMP + H+ + Myristoyl-CoA in the cytosol_0. acyl coenzyme A ligase (EC 6.2.1.3), encoded by BP3246 or BP2811 or BP0778 or BP0329 or BP0624 or BP0532 or BP0930 or BP1099.
Subsystem: long-chain fatty acid activation

- NADPH + H+ + N2-Acetyl-L-aminoadipyl-delta-phosphate -> NADP + Phosphate + N2-Acetyl-L-aminoadipate semialdehyde in the cytosol_0. rxn04658 (EC 1.2.1.-), encoded by BP1484.
Subsystem: L-lysine biosynthesis V

- FADH2 + Methacrylyl-CoA -> FAD + H+ + Isobutyryl-CoA in the cytosol_0. isobutyryl CoA dehydrogenase (EC 1.3.8.-), encoded by BP1445.
Subsystem: L-valine degradation I

- Farnesyldiphosphate <-> PPi + H+ + alpha-Farnesene in the cytosol_0. 2E 6E farnesyl diphosphate lyase 3E 6E alpha farnesene forming (EC 4.2.3.46), encoded by BP1462.
Subsystem: Sesquiterpenoid and triterpenoid biosynthesis

- H2O + Biuret <-> NH3 + Allophanate in the cytosol_0. biuret amidohydrolase (EC 3.5.1.84), encoded by BP0039 or BP0552.
Subsystem: Atrazine degradation

- NAD + CoA + 2-Oxoglutarate <-> NADH + CO2 + Succinyl-CoA in the cytosol_0. 2 Oxoglutarate dehydrogenase complex (EC 1.2.1.M9, 1.2.4.2, 1.8.1.4), encoded by BP1124 or BP1126 or BP1125.
Subsystem: superpathway of cytosolic glycolysis (plants), pyruvate dehydrogenase and TCA cycle

- PRPP + 5-FU <-> PPi + 5-Fluorouridine monophosphate in the cytosol_0. 5 fluorouridine monophosphate diphosphate phospho alpha D ribosyl transferase (EC 2.4.2.10), encoded by BP1415.
- H2O + H+ + 5'-Deoxy-5-fluorocytidine <-> NH3 + Doxifluridine in the cytosol_0. 5'-deoxy-5-fluorocytidine aminohydrolase (EC 3.5.4.5), encoded by BP0990 or BP2522.
Subsystem: Drug metabolism - other enzymes

- 2-Dehydro-3-deoxy-D-galactonate 6-phosphate <-> Pyruvate + Glyceraldehyde3-phosphate in the cytosol_0. 2 dehydro 3 deoxy D galactonate 6 phosphate D glyceraldehyde 3 phosphate lyase pyruvate forming (EC 4.1.2.21, 4.1.2.55), encoded by BP3274.
Subsystem: Galactose metabolism

- 3 H2O + 3 NADP + H2S <-> 3 NADPH + 3 H+ + Sulfite in the cytosol_0. hydrogen-sulfide:NADP+ oxidoreductase (EC 1.8.1.2, 1.8.2.2), encoded by BP3432 and unknown gene.
Subsystem: Sulfur metabolism

- dTDP-4-amino-4,6-dideoxy-D-glucose <-> NH3 + dTDP-3-oxo-4,6-dideoxy-D-glucose in the cytosol_0. dTDP-4-amino-4,6-dideoxy-D-glucose ammonia-lyase(dTDP-3-oxo-4,6-dideoxy-D-glucose-forming) (EC 4.3.1.-), encoded by BP1505 or BP0354.
Subsystem: Polyketide sugar unit biosynthesis

- HCN + Mercaptopyruvate <-> Pyruvate + H+ + Thiocyanate in the cytosol_0. 3-mercaptopyruvate:cyanide sulfurtransferase (EC 2.8.1.2), encoded by BP2718.
Subsystem: L-cysteine degradation III

- ATP + Formate + GAR -> ADP + Phosphate + H+ + N-Formyl-GAR in the cytosol_0. glycinamide ribonucleotide transformylase (EC 2.1.2.-), encoded by BP0702.
Subsystem: superpathway of purine nucleotides de novo biosynthesis II

- H2O + Geranyldiphosphate <-> PPi + H+ + Linalool in the cytosol_0. geranyl-diphosphate diphosphate-lyase [(3R)-linalool-forming] (EC 4.2.3.26), encoded by BP1806.
Subsystem: Monoterpenoid biosynthesis